# Fructose and mannose metabolism - Dehalococcoides mccartyi CG1
KEGG pathway dmx00051
Organism: Dehalococcoides mccartyi CG1 (Prokaryotes > Bacteria > Chloroflexota > Dehalococcoides)
Genes are placed on KEGG's reference pathway by orthology. The organism may not use every step.
Class: Metabolism > Carbohydrate metabolism

GDP-Man biosynthesis, Fru-6P => GDP-Man (module M01000, partly present)
(1) D-Fructose 6-phosphate <=> D-Mannose 6-phosphate. D-Mannose 6-phosphate <=> D-Fructose 6-phosphate (R00772, EC 5.3.1.8). Catalysed by glucose/mannose-6-phosphate isomerase: X792_02465.
(2) D-Mannose 6-phosphate <=> D-Mannose 1-phosphate. Reaction R01818. No gene is listed for this step.
(3) D-Mannose 1-phosphate => GDP-mannose. GTP + D-Mannose 1-phosphate <=> Diphosphate + GDP-mannose (R00885, EC 2.7.7.13). Catalysed by mannose-1-phosphate guanylyltransferase: X792_05550.

Further reactions
* D-Fructose 6-phosphate => D-Fructose 1,6-bisphosphate. ATP + D-Fructose 6-phosphate <=> ADP + D-Fructose 1,6-bisphosphate (R00756, EC 2.7.1.11). Catalysed by 6-phosphofructokinase 2: X792_06300.
* D-Fructose 1,6-bisphosphate => D-Fructose 6-phosphate. D-Fructose 1,6-bisphosphate + H2O <=> D-Fructose 6-phosphate + Orthophosphate (R00762, EC 3.1.3.11). Catalysed by fructose 1,6-bisphosphate aldolase/phosphatase: X792_05635.
* D-Fructose 1,6-bisphosphate <=> D-Glyceraldehyde 3-phosphate. D-Fructose 1,6-bisphosphate <=> Glycerone phosphate + D-Glyceraldehyde 3-phosphate (R01068, EC 4.1.2.13). Catalysed by fructose 1,6-bisphosphate aldolase/phosphatase: X792_05635.
* D-Glyceraldehyde 3-phosphate <=> Glycerone phosphate (R01015, EC 5.3.1.1). Catalysed by triosephosphate isomerase (TIM): tpiA (X792_03440).
* D-Fructose 1-phosphate <=> Glycerone phosphate + D-Glyceraldehyde (R02568, EC 4.1.2.13). Catalysed by fructose 1,6-bisphosphate aldolase/phosphatase: X792_05635.
* GDP-mannose => 2-(alpha-D-Mannosyl)-3-phosphoglycerate. GDP-mannose + 3-Phospho-D-glycerate <=> GDP + 2-(alpha-D-Mannosyl)-3-phosphoglycerate (R05768, EC 2.4.1.217). Catalysed by mannosyl-3-phosphoglycerate synthase: X792_06380.
* D-Sorbitol <=> D-Fructose. D-Sorbitol + NAD+ <=> D-Fructose + NADH + H+ (R00875, EC 1.1.1.14). Catalysed by L-iditol 2-dehydrogenase: X792_00795.
* L-Fuculose 1-phosphate => (S)-Lactaldehyde + Glycerone phosphate. L-Fuculose 1-phosphate <=> Glycerone phosphate + (S)-Lactaldehyde (R02262, EC 4.1.2.17). Catalysed by L-fuculose-phosphate aldolase: X792_08220.
* D-Allose 6-phosphate <=> D-Allulose 6-phosphate (R09030, EC 5.3.1.6). Catalysed by ribose 5-phosphate isomerase B: X792_03125.
